Pathway: Pantothenate and CoA biosynthesis - Amycolatopsis mediterranei RB
KEGG pathway amz00770
Organism: Amycolatopsis mediterranei RB (Prokaryotes > Bacteria > Actinomycetota > Amycolatopsis)
The steps and any description are KEGG's general ones. This genome's genes are matched to them by orthology.
Class: Metabolism > Metabolism of cofactors and vitamins

## Pantothenate biosynthesis, valine/L-aspartate => pantothenate (module M00119, complete in this genome)
1. L-Valine <=> 3-Methyl-2-oxobutanoic acid. L-Valine + 2-Oxoglutarate <=> 3-Methyl-2-oxobutanoic acid + L-Glutamate (R01214, EC 2.6.1.42). Catalysed by branched-chain amino acid aminotransferase: ilvE (B737_2160), ilvE (B737_4696).
2. 3-Methyl-2-oxobutanoic acid => 2-Dehydropantoate. 5,10-Methylenetetrahydrofolate + 3-Methyl-2-oxobutanoic acid + H2O <=> Tetrahydrofolate + 2-Dehydropantoate (R01226, EC 2.1.2.11). Catalysed by 3-methyl-2-oxobutanoate hydroxymethyltransferase: panB (B737_1203).
3. 2-Dehydropantoate <=> (R)-Pantoate. (R)-Pantoate + NADP+ <=> 2-Dehydropantoate + NADPH + H+ (R02472, EC 1.1.1.169). Catalysed by 2-dehydropantoate 2-reductase: apbA (B737_4521), apbA (B737_7159), B737_6346.
4. New starting compound: L-Aspartate => beta-Alanine. L-Aspartate <=> beta-Alanine + CO2 (R00489, EC 4.1.1.11). Catalysed by aspartate 1-decarboxylase: panD (B737_4973), panD (B737_8605).
5. (R)-Pantoate + beta-Alanine => Pantothenate. ATP + (R)-Pantoate + beta-Alanine <=> AMP + Diphosphate + Pantothenate (R02473, EC 6.3.2.1). Catalysed by pantoate--beta-alanine ligase: panC (B737_8606).

## Coenzyme A biosynthesis, pantothenate => CoA (module M00120, complete in this genome)
1. Pantothenate => D-4'-Phosphopantothenate. ATP + Pantothenate <=> ADP + D-4'-Phosphopantothenate (R03018, EC 2.7.1.33). Catalysed by type I pantothenate kinase: coaA (B737_0176); type III pantothenate kinase: coaX (B737_8604).
2. D-4'-Phosphopantothenate => (R)-4'-Phosphopantothenoyl-L-cysteine. CTP + D-4'-Phosphopantothenate + L-Cysteine <=> CMP + Diphosphate + (R)-4'-Phosphopantothenoyl-L-cysteine (R04231, EC 6.3.2.5). Catalysed by phosphopantothenoylcysteine decarboxylase / phosphopantothenate---cysteine ligase: B737_2730.
3. (R)-4'-Phosphopantothenoyl-L-cysteine => Pantetheine 4'-phosphate. (R)-4'-Phosphopantothenoyl-L-cysteine <=> Pantetheine 4'-phosphate + CO2 (R03269, EC 4.1.1.36). Catalysed by phosphopantothenoylcysteine decarboxylase / phosphopantothenate---cysteine ligase: B737_2730.
4. Pantetheine 4'-phosphate <=> Dephospho-CoA. ATP + Pantetheine 4'-phosphate <=> Diphosphate + Dephospho-CoA (R03035, EC 2.7.7.3). Catalysed by pantetheine-phosphate adenylyltransferase: coaD (B737_1777).
5. Dephospho-CoA => CoA. ATP + Dephospho-CoA <=> ADP + CoA (R00130, EC 2.7.1.24). Catalysed by dephospho-CoA kinase: coaE (B737_6034).

## Further reactions
* 3-Aminopropanal => beta-Alanine. 3-Aminopropanal + NAD+ + H2O <=> beta-Alanine + NADH + H+ (R00904, EC 1.2.1.3). Catalysed by aldehyde dehydrogenase (NAD+): B737_7025, B737_3788, B737_0879, B737_7101, B737_1393.
* CoA + Apo-[acyl-carrier protein] => Acyl-carrier protein + Adenosine 3',5'-bisphosphate. CoA + Apo-[acyl-carrier protein] <=> Adenosine 3',5'-bisphosphate + Acyl-carrier protein (R01625, EC 2.7.8.7, 2.7.8.-). Catalysed by holo-[acyl-carrier protein] synthase: acpS (B737_3583); 4'-phosphopantetheinyl transferase: B737_8276.
* Pyruvate => (S)-2-Acetolactate. (S)-2-Acetolactate + CO2 <=> 2 Pyruvate (R00226, EC 2.2.1.6). Catalysed by acetolactate synthase I/II/III large subunit: ilvB (B737_1674), ilvB (B737_2987), ilvB (B737_0335), ilvB (B737_2594), ilvB (B737_7766); acetolactate synthase I/III small subunit: ilvH (B737_1675).
* (S)-2-Acetolactate => (R)-2,3-Dihydroxy-3-methylbutanoate. (R)-2,3-Dihydroxy-3-methylbutanoate + NADP+ <=> (S)-2-Acetolactate + NADPH + H+ (R04439, EC 1.1.1.86). Catalysed by ketol-acid reductoisomerase: ilvC (B737_1676).
* (R)-2,3-Dihydroxy-3-methylbutanoate => 3-Methyl-2-oxobutanoic acid. (R)-2,3-Dihydroxy-3-methylbutanoate <=> 3-Methyl-2-oxobutanoic acid + H2O (R04441, EC 4.2.1.9). Catalysed by dihydroxy-acid dehydratase: ilvD (B737_1672), ilvD (B737_7390).
* 5,6-Dihydrouracil => 3-Ureidopropionate. 5,6-Dihydrouracil + H2O <=> 3-Ureidopropionate (R02269, EC 3.5.2.2). Catalysed by dihydropyrimidinase: B737_6546.
* 3-Ureidopropionate => beta-Alanine. 3-Ureidopropionate + H2O <=> beta-Alanine + CO2 + Ammonia (R00905, EC 3.5.1.6). Catalysed by beta-ureidopropionase: B737_6545; beta-ureidopropionase / N-carbamoyl-L-amino-acid hydrolase: B737_4714, B737_1260.
* Pantetheine => Pantetheine 4'-phosphate. ATP + Pantetheine <=> ADP + Pantetheine 4'-phosphate (R02971, EC 2.7.1.33). Catalysed by type I pantothenate kinase: coaA; type III pantothenate kinase: coaX.
* N-((R)-Pantothenoyl)-L-cysteine => (R)-4'-Phosphopantothenoyl-L-cysteine. ATP + N-((R)-Pantothenoyl)-L-cysteine <=> ADP + (R)-4'-Phosphopantothenoyl-L-cysteine (R04391, EC 2.7.1.33). Catalysed by type I pantothenate kinase: coaA; type III pantothenate kinase: coaX.

## Modules complete in this genome
* Valine/isoleucine biosynthesis, pyruvate => valine / 2-oxobutanoate => isoleucine (M00019)
* Pantothenate biosynthesis, valine/L-aspartate => pantothenate (M00119)
* Coenzyme A biosynthesis, pantothenate => CoA (M00120)
